Reactions with no subsystem in an organism or community that the file does not name (part 5 of 6)
Subsystem of EColiCore2 (ECC2) (klamt-lab/CommModelPy), a genome-scale metabolic model of an organism or community that the file does not name. It holds 1401 reactions.

939. ACACT1r (ACACT1r_ecoli3)
   2 Acetyl-CoA ⇌ Acetoacetyl-CoA + CoenzymeA  (internal_Species)

940. HACD1 (HACD1_ecoli3)
   Acetoacetyl-CoA + H+ + Nicotinamideadeninedinucleotide-reduced ⇌ (S)-3-Hydroxybutanoyl-CoA + Nicotinamideadeninedinucleotide  (internal_Species)

941. ECOAH1 (ECOAH1_ecoli3)
   (S)-3-Hydroxybutanoyl-CoA ⇌ Crotonoyl-CoA + H2O  (internal_Species)

942. ACOAD1f (ACOAD1f_ecoli3)
   Butanoyl-CoA + Flavinadeninedinucleotideoxidized ⇌ Crotonoyl-CoA + Flavinadeninedinucleotidereduced  (internal_Species)

943. ACOAD2f (ACOAD2f_ecoli3)
   Flavinadeninedinucleotideoxidized + Hexanoyl-CoA(n-C6:0CoA) ⇌ trans-Hex-2-enoyl-CoA + Flavinadeninedinucleotidereduced  (internal_Species)

944. ACOAD3f (ACOAD3f_ecoli3)
   Flavinadeninedinucleotideoxidized + Octanoyl-CoA(n-C8:0CoA) ⇌ trans-Oct-2-enoyl-CoA + Flavinadeninedinucleotidereduced  (internal_Species)

945. ACOAD4f (ACOAD4f_ecoli3)
   Decanoyl-CoA(n-C10:0CoA) + Flavinadeninedinucleotideoxidized ⇌ trans-Dec-2-enoyl-CoA + Flavinadeninedinucleotidereduced  (internal_Species)

946. ECOAH4 (ECOAH4_ecoli3)
   (S)-3-Hydroxydecanoyl-CoA ⇌ trans-Dec-2-enoyl-CoA + H2O  (internal_Species)

947. ACOAD5f (ACOAD5f_ecoli3)
   Dodecanoyl-CoA(n-C12:0CoA) + Flavinadeninedinucleotideoxidized ⇌ trans-Dodec-2-enoyl-CoA + Flavinadeninedinucleotidereduced  (internal_Species)

948. ECOAH5 (ECOAH5_ecoli3)
   (S)-3-Hydroxydodecanoyl-CoA ⇌ trans-Dodec-2-enoyl-CoA + H2O  (internal_Species)

949. ACOAD6f (ACOAD6f_ecoli3)
   Flavinadeninedinucleotideoxidized + Tetradecanoyl-CoA(n-C14:0CoA) ⇌ trans-Tetradec-2-enoyl-CoA + Flavinadeninedinucleotidereduced  (internal_Species)

950. ACOAD7f (ACOAD7f_ecoli3)
   Palmitoyl-CoA(n-C16:0CoA) + Flavinadeninedinucleotideoxidized ⇌ trans-Hexadec-2-enoyl-CoA + Flavinadeninedinucleotidereduced  (internal_Species)

951. I2FE2SS (I2FE2SS_ecoli3)
   Flavinadeninedinucleotidereduced + 2 Fe2+ + 2 IscSwithboundsulfur + IscUscaffoldprotein → Flavinadeninedinucleotideoxidized + 6 H+ + 2 IscSsulfuracceptorprotein + IscUwithbound[2Fe-2S]cluster  (internal_Species)

952. FADRx (FADRx_ecoli3)
   Flavinadeninedinucleotideoxidized + H+ + Nicotinamideadeninedinucleotide-reduced → Flavinadeninedinucleotidereduced + Nicotinamideadeninedinucleotide  (internal_Species)

953. I2FE2SS2 (I2FE2SS2_ecoli3)
   Flavinadeninedinucleotidereduced + 2 Fe2+ + 2 IscSwithboundsulfur + IscUwithbound[2Fe-2S]cluster → IscUwithtwobound[2Fe-2S]clusters + Flavinadeninedinucleotideoxidized + 6 H+ + 2 IscSsulfuracceptorprotein  (internal_Species)

954. ICYSDS (ICYSDS_ecoli3)
   L-Cysteine + IscSsulfuracceptorprotein → L-Alanine + IscSwithboundsulfur  (internal_Species)

955. ALAR (ALAR_ecoli3)
   L-Alanine ⇌ D-Alanine  (internal_Species)

956. ALAALAr (ALAALAr_ecoli3)
   2 D-Alanine + ATP ⇌ D-Alanyl-D-alanine + ADP + H+ + Phosphate  (internal_Species)

957. UGMDDS (UGMDDS_ecoli3)
   D-Alanyl-D-alanine + ATP + UDP-N-acetylmuramoyl-L-alanyl-D-gamma-glutamyl-meso-2,6-diaminopimelate → ADP + H+ + Phosphate + UDP-N-acetylmuramoyl-L-alanyl-D-glutamyl-meso-2,6-diaminopimeloyl-D-alanyl-D-alanine  (internal_Species)

958. PAPPT3 (PAPPT3_ecoli3)
   Undecaprenylphosphate + UDP-N-acetylmuramoyl-L-alanyl-D-glutamyl-meso-2,6-diaminopimeloyl-D-alanyl-D-alanine → Undecaprenyl-diphospho-N-acetylmuramoyl-L-alanyl-D-glutamyl-meso-2,6-diaminopimeloyl-D-alanyl-D-alanine + UMP  (internal_Species)

959. UAGPT3 (UAGPT3_ecoli3)
   UDP-N-acetyl-D-glucosamine + Undecaprenyl-diphospho-N-acetylmuramoyl-L-alanyl-D-glutamyl-meso-2,6-diaminopimeloyl-D-alanyl-D-alanine → H+ + Undecaprenyl-diphospho-N-acetylmuramoyl-(N-acetylglucosamine)-L-ala-D-glu-meso-2,6-diaminopimeloyl-D-ala-D-ala + UDP  (internal_Species)

960. MPTG (MPTG_ecoli3)
   2 Undecaprenyl-diphospho-N-acetylmuramoyl-(N-acetylglucosamine)-L-ala-D-glu-meso-2,6-diaminopimeloyl-D-ala-D-ala → 2 H+ + 2 Undecaprenyldiphosphate + twolinkeddisacharidepentapeptidemureinunits(uncrosslinked,middleofchain)  (internal_Species)

961. MCTP1App (MCTP1App_ecoli3)
   twolinkeddisacharidepentapeptidemureinunits(uncrosslinked,middleofchain) → D-Alanine + twodisacharidelinkedmureinunits,pentapeptidecrosslinkedtetrapeptide(A2pm-D-ala)(middleofchain)  (internal_Species)

962. DALAt2pp (DALAt2pp_ecoli3)
   D-Alanine (ala__D_p_ecoli3) + H+ (h_p_ecoli3) → D-Alanine (ala__D_c_ecoli3) + H+ (h_c_ecoli3)  (internal_Species)

963. UDCPDP (UDCPDP_ecoli3)
   H2O + Undecaprenyldiphosphate → H+ + Phosphate + Undecaprenylphosphate  (internal_Species)

964. NTD2 (NTD2_ecoli3)
   UMP + H2O → Uridine + Phosphate  (internal_Species)

965. PYNP2r (PYNP2r_ecoli3)
   Phosphate + Uridine ⇌ alpha-D-Ribose1-phosphate + Uracil  (internal_Species)

966. PPM (PPM_ecoli3)
   alpha-D-Ribose1-phosphate ⇌ alpha-D-Ribose5-phosphate  (internal_Species)

967. PRPPS (PRPPS_ecoli3)
   ATP + alpha-D-Ribose5-phosphate ⇌ AMP + H+ + 5-Phospho-alpha-D-ribose1-diphosphate  (internal_Species)

968. ANPRT (ANPRT_ecoli3)
   Anthranilate + 5-Phospho-alpha-D-ribose1-diphosphate → N-(5-Phospho-D-ribosyl)anthranilate + Diphosphate  (internal_Species)

969. PRAIi (PRAIi_ecoli3)
   N-(5-Phospho-D-ribosyl)anthranilate → 1-(2-Carboxyphenylamino)-1-deoxy-D-ribulose5-phosphate  (internal_Species)

970. IGPS (IGPS_ecoli3)
   1-(2-Carboxyphenylamino)-1-deoxy-D-ribulose5-phosphate + H+ → C#-(3-Indolyl)-glycerol3-phosphate + CO2 + H2O  (internal_Species)

971. TRPS3 (TRPS3_ecoli3)
   C#-(3-Indolyl)-glycerol3-phosphate → Glyceraldehyde3-phosphate + Indole  (internal_Species)

972. DXPS (DXPS_ecoli3)
   Glyceraldehyde3-phosphate + H+ + Pyruvate → CO2 + 1-deoxy-D-xylulose5-phosphate  (internal_Species)

973. DXPRIi (DXPRIi_ecoli3)
   1-deoxy-D-xylulose5-phosphate + H+ + Nicotinamideadeninedinucleotidephosphate-reduced → 2-C-methyl-D-erythritol4-phosphate + Nicotinamideadeninedinucleotidephosphate  (internal_Species)

974. MEPCT (MEPCT_ecoli3)
   2-C-methyl-D-erythritol4-phosphate + CTP + H+ → 4-(cytidine5#-diphospho)-2-C-methyl-D-erythritol + Diphosphate  (internal_Species)

975. CDPMEK (CDPMEK_ecoli3)
   4-(cytidine5#-diphospho)-2-C-methyl-D-erythritol + ATP → 2-phospho-4-(cytidine5#-diphospho)-2-C-methyl-D-erythritol + ADP + H+  (internal_Species)

976. MECDPS (MECDPS_ecoli3)
   2-phospho-4-(cytidine5#-diphospho)-2-C-methyl-D-erythritol → 2-C-methyl-D-erythritol2,4-cyclodiphosphate + CMP  (internal_Species)

977. MECDPDH5 (MECDPDH5_ecoli3)
   2-C-methyl-D-erythritol2,4-cyclodiphosphate + 2 Flavodoxinreduced + H+ → 2 flavodoxinsemioxidized + 1-hydroxy-2-methyl-2-(E)-butenyl4-diphosphate + H2O  (internal_Species)

978. FLDR2 (FLDR2_ecoli3)
   2 flavodoxinsemioxidized + Nicotinamideadeninedinucleotidephosphate-reduced → 2 Flavodoxinreduced + H+ + Nicotinamideadeninedinucleotidephosphate  (internal_Species)

979. RNTR1c2 (RNTR1c2_ecoli3)
   ATP + 2 Flavodoxinreduced + 2 H+ → dATP + 2 flavodoxinsemioxidized + H2O  (internal_Species)

980. NDPK8 (NDPK8_ecoli3)
   ATP + dADP ⇌ ADP + dATP  (internal_Species)

981. RNTR2c2 (RNTR2c2_ecoli3)
   2 Flavodoxinreduced + GTP + 2 H+ → dGTP + 2 flavodoxinsemioxidized + H2O  (internal_Species)

982. RNTR3c2 (RNTR3c2_ecoli3)
   CTP + 2 Flavodoxinreduced + 2 H+ → dCTP + 2 flavodoxinsemioxidized + H2O  (internal_Species)

983. 3OAR140 (3OAR140_ecoli3)
   3-Oxotetradecanoyl-[acyl-carrierprotein] + Nicotinamideadeninedinucleotidephosphate-reduced + H+ ⇌ (R)-3-Hydroxytetradecanoyl-[acyl-carrierprotein] + Nicotinamideadeninedinucleotidephosphate  (internal_Species)

984. U23GAAT (U23GAAT_ecoli3)
   UDP-3-O-(3-hydroxytetradecanoyl)-D-glucosamine + (R)-3-Hydroxytetradecanoyl-[acyl-carrierprotein] → acylcarrierprotein + H+ + UDP-2,3-bis(3-hydroxytetradecanoyl)glucosamine  (internal_Species)

985. AACPS3 (AACPS3_ecoli3)
   Hexadecanoate(n-C16:0) + acylcarrierprotein + ATP → AMP + Palmitoyl-ACP(n-C16:0ACP) + Diphosphate  (internal_Species)

986. ACPPAT160 (ACPPAT160_ecoli3)
   H+ + Palmitoyl-ACP(n-C16:0ACP) + Phosphate → Hexadecanoyl-phosphate(n-C16:0) + acylcarrierprotein  (internal_Species)

987. AACPS4 (AACPS4_ecoli3)
   Hexadecenoate(n-C16:1) + acylcarrierprotein + ATP → cis-hexadec-9-enoyl-[acyl-carrierprotein](n-C16:1) + AMP + Diphosphate  (internal_Species)

988. ACPPAT161 (ACPPAT161_ecoli3)
   H+ + cis-hexadec-9-enoyl-[acyl-carrierprotein](n-C16:1) + Phosphate → Hexadecanoyl-phosphate(n-C16:1) + acylcarrierprotein  (internal_Species)

989. AACPS7 (AACPS7_ecoli3)
   Dodecanoate(n-C12:0) + acylcarrierprotein + ATP → AMP + Dodecanoyl-ACP(n-C12:0ACP) + Diphosphate  (internal_Species)

990. 3OAS140 (3OAS140_ecoli3)
   Dodecanoyl-ACP(n-C12:0ACP) + Malonyl-[acyl-carrierprotein] + H+ → acylcarrierprotein + CO2 + 3-Oxotetradecanoyl-[acyl-carrierprotein]  (internal_Species)

991. MCOATA (MCOATA_ecoli3)
   acylcarrierprotein + Malonyl-CoA ⇌ CoenzymeA + Malonyl-[acyl-carrierprotein]  (internal_Species)

992. ACACT2r (ACACT2r_ecoli3)
   Butanoyl-CoA + Acetyl-CoA ⇌ 3-Oxohexanoyl-CoA + CoenzymeA  (internal_Species)

993. HACD2 (HACD2_ecoli3)
   3-Oxohexanoyl-CoA + H+ + Nicotinamideadeninedinucleotide-reduced ⇌ (S)-3-Hydroxyhexanoyl-CoA + Nicotinamideadeninedinucleotide  (internal_Species)

994. ECOAH2 (ECOAH2_ecoli3)
   (S)-3-Hydroxyhexanoyl-CoA ⇌ H2O + trans-Hex-2-enoyl-CoA  (internal_Species)

995. ACALD (ACALD_ecoli3)
   Acetaldehyde + CoenzymeA + Nicotinamideadeninedinucleotide ⇌ Nicotinamideadeninedinucleotide-reduced + Acetyl-CoA + H+  (internal_Species)

996. ACACT3r (ACACT3r_ecoli3)
   Hexanoyl-CoA(n-C6:0CoA) + Acetyl-CoA ⇌ 3-Oxooctanoyl-CoA + CoenzymeA  (internal_Species)

997. HACD3 (HACD3_ecoli3)
   3-Oxooctanoyl-CoA + H+ + Nicotinamideadeninedinucleotide-reduced ⇌ (S)-3-Hydroxyoctanoyl-CoA + Nicotinamideadeninedinucleotide  (internal_Species)

998. ECOAH3 (ECOAH3_ecoli3)
   (S)-3-Hydroxyoctanoyl-CoA ⇌ H2O + trans-Oct-2-enoyl-CoA  (internal_Species)

999. AKGDH (AKGDH_ecoli3)
   2-Oxoglutarate + CoenzymeA + Nicotinamideadeninedinucleotide → Succinyl-CoA + CO2 + Nicotinamideadeninedinucleotide-reduced  (internal_Species)

1000. ALCD2x (ALCD2x_ecoli3)
   Ethanol + Nicotinamideadeninedinucleotide ⇌ Acetaldehyde + H+ + Nicotinamideadeninedinucleotide-reduced  (internal_Species)

1001. E4PD (E4PD_ecoli3)
   D-Erythrose4-phosphate + H2O + Nicotinamideadeninedinucleotide ⇌ 4-Phospho-D-erythronate + 2 H+ + Nicotinamideadeninedinucleotide-reduced  (internal_Species)

1002. PERD (PERD_ecoli3)
   4-Phospho-D-erythronate + Nicotinamideadeninedinucleotide ⇌ H+ + Nicotinamideadeninedinucleotide-reduced + 2-Oxo-3-hydroxy-4-phosphobutanoate  (internal_Species)

1003. GAPD (GAPD_ecoli3)
   Glyceraldehyde3-phosphate + Nicotinamideadeninedinucleotide + Phosphate ⇌ 3-Phospho-D-glyceroylphosphate + H+ + Nicotinamideadeninedinucleotide-reduced  (internal_Species)

1004. PGK (PGK_ecoli3)
   3-Phospho-D-glycerate + ATP ⇌ 3-Phospho-D-glyceroylphosphate + ADP  (internal_Species)

1005. HACD4 (HACD4_ecoli3)
   3-Oxodecanoyl-CoA + H+ + Nicotinamideadeninedinucleotide-reduced ⇌ (S)-3-Hydroxydecanoyl-CoA + Nicotinamideadeninedinucleotide  (internal_Species)

1006. AMPMS2 (AMPMS2_ecoli3)
   5-amino-1-(5-phospho-D-ribosyl)imidazole + H2O + Nicotinamideadeninedinucleotide → 4-Amino-2-methyl-5-phosphomethylpyrimidine + 2 forBIO c + 3 H+ + Nicotinamideadeninedinucleotide-reduced  (internal_Species)

1007. PMPK (PMPK_ecoli3)
   4-Amino-2-methyl-5-phosphomethylpyrimidine + ATP → 2-Methyl-4-amino-5-hydroxymethylpyrimidinediphosphate + ADP  (internal_Species)

1008. TMPPP (TMPPP_ecoli3)
   2-Methyl-4-amino-5-hydroxymethylpyrimidinediphosphate + 4-Methyl-5-(2-phosphoethyl)-thiazole + H+ → Diphosphate + Thiaminmonophosphate  (internal_Species)

1009. TMPK (TMPK_ecoli3)
   Thiaminmonophosphate + ATP → ADP + Thiaminediphosphate  (internal_Species)

1010. FTHFLi (FTHFLi_ecoli3)
   ATP + 5,6,7,8-Tetrahydrofolate + forBIO c → 10-Formyltetrahydrofolate + ADP + Phosphate  (internal_Species)

1011. AICART (AICART_ecoli3)
   10-Formyltetrahydrofolate + 5-Amino-1-(5-Phospho-D-ribosyl)imidazole-4-carboxamide ⇌ 5-Formamido-1-(5-phospho-D-ribosyl)imidazole-4-carboxamide + 5,6,7,8-Tetrahydrofolate  (internal_Species)

1012. IMPC (IMPC_ecoli3)
   H2O + IMP ⇌ 5-Formamido-1-(5-phospho-D-ribosyl)imidazole-4-carboxamide  (internal_Species)

1013. DHFR (DHFR_ecoli3)
   7,8-Dihydrofolate + H+ + Nicotinamideadeninedinucleotidephosphate-reduced ⇌ Nicotinamideadeninedinucleotidephosphate + 5,6,7,8-Tetrahydrofolate  (internal_Species)

1014. AGPR (AGPR_ecoli3)
   N-Acetyl-L-glutamate5-semialdehyde + Nicotinamideadeninedinucleotidephosphate + Phosphate ⇌ N-Acetyl-L-glutamyl5-phosphate + H+ + Nicotinamideadeninedinucleotidephosphate-reduced  (internal_Species)

1015. APRAUR (APRAUR_ecoli3)
   5-Amino-6-(5#-phosphoribosylamino)uracil + H+ + Nicotinamideadeninedinucleotidephosphate-reduced → 5-Amino-6-(5#-phosphoribitylamino)uracil + Nicotinamideadeninedinucleotidephosphate  (internal_Species)

1016. PMDPHT (PMDPHT_ecoli3)
   5-Amino-6-(5#-phosphoribitylamino)uracil + H2O → 4-(1-D-Ribitylamino)-5-aminouracil + Phosphate  (internal_Species)

1017. RBFSa (RBFSa_ecoli3)
   4-(1-D-Ribitylamino)-5-aminouracil + 3,4-dihydroxy-2-butanone4-phosphate → 6,7-Dimethyl-8-(1-D-ribityl)lumazine + 2 H2O + Phosphate  (internal_Species)

1018. RBFSb (RBFSb_ecoli3)
   2 6,7-Dimethyl-8-(1-D-ribityl)lumazine → 4-(1-D-Ribitylamino)-5-aminouracil + Riboflavin  (internal_Species)

1019. RBFK (RBFK_ecoli3)
   ATP + Riboflavin → ADP + FMN + H+  (internal_Species)

1020. FMNAT (FMNAT_ecoli3)
   FMN + ATP + H+ → Flavinadeninedinucleotideoxidized + Diphosphate  (internal_Species)

1021. ASAD (ASAD_ecoli3)
   L-Aspartate4-semialdehyde + Nicotinamideadeninedinucleotidephosphate + Phosphate ⇌ 4-Phospho-L-aspartate + H+ + Nicotinamideadeninedinucleotidephosphate-reduced  (internal_Species)

1022. ASPK (ASPK_ecoli3)
   L-Aspartate + ATP ⇌ 4-Phospho-L-aspartate + ADP  (internal_Species)

1023. DHDPRy (DHDPRy_ecoli3)
   2,3-Dihydrodipicolinate + H+ + Nicotinamideadeninedinucleotidephosphate-reduced → 2,3,4,5-Tetrahydrodipicolinate + Nicotinamideadeninedinucleotidephosphate  (internal_Species)

1024. G3PD2 (G3PD2_ecoli3)
   Glycerol3-phosphate + Nicotinamideadeninedinucleotidephosphate ⇌ Dihydroxyacetonephosphate + H+ + Nicotinamideadeninedinucleotidephosphate-reduced  (internal_Species)

1025. FBA (FBA_ecoli3)
   D-Fructose1,6-bisphosphate ⇌ Dihydroxyacetonephosphate + Glyceraldehyde3-phosphate  (internal_Species)

1026. MGSA (MGSA_ecoli3)
   Dihydroxyacetonephosphate → Methylglyoxal + Phosphate  (internal_Species)

1027. GLYOX3 (GLYOX3_ecoli3)
   Methylglyoxal + H2O → H+ + D-Lactate  (internal_Species)

1028. D-LACt2pp (D__LACt2pp_ecoli3)
   D-Lactate (lac__D_p_ecoli3) + H+ (h_p_ecoli3) ⇌ D-Lactate (lac__D_c_ecoli3) + H+ (h_c_ecoli3)  (internal_Species)

1029. LDH D (LDH_D_ecoli3)
   D-Lactate + Nicotinamideadeninedinucleotide ⇌ H+ + Nicotinamideadeninedinucleotide-reduced + Pyruvate  (internal_Species)

1030. HACD5 (HACD5_ecoli3)
   3-Oxododecanoyl-CoA + H+ + Nicotinamideadeninedinucleotide-reduced ⇌ (S)-3-Hydroxydodecanoyl-CoA + Nicotinamideadeninedinucleotide  (internal_Species)

1031. GCALDD (GCALDD_ecoli3)
   Glycolaldehyde + H2O + Nicotinamideadeninedinucleotide → Glycolate + 2 H+ + Nicotinamideadeninedinucleotide-reduced  (internal_Species)

1032. GLYCTO4 (GLYCTO4_ecoli3)
   2-Demethylmenaquinone8 + Glycolate → 2-Demethylmenaquinol8 + glxBIO c  (internal_Species)

1033. FRD3 (FRD3_ecoli3)
   2-Demethylmenaquinol8 + Fumarate → 2-Demethylmenaquinone8 + Succinate  (internal_Species)

1034. SUCCt3pp (SUCCt3pp_ecoli3)
   Succinate (succ_c_ecoli3) + H+ (h_p_ecoli3) → H+ (h_c_ecoli3) + Succinate (succ_p_ecoli3)  (internal_Species)

1035. SUCCt2 2pp (SUCCt2_2pp_ecoli3)
   Succinate (succ_p_ecoli3) + 2 H+ (h_p_ecoli3) → 2 H+ (h_c_ecoli3) + Succinate (succ_c_ecoli3)  (internal_Species)

1036. SUCDi (SUCDi_ecoli3)
   Ubiquinone-8 + Succinate → Fumarate + Ubiquinol-8  (internal_Species)

1037. ADSL1r (ADSL1r_ecoli3)
   N6-(1,2-Dicarboxyethyl)-AMP ⇌ Fumarate + AMP  (internal_Species)

1038. ADSL2r (ADSL2r_ecoli3)
   (S)-2-[5-Amino-1-(5-phospho-D-ribosyl)imidazole-4-carboxamido]succinate ⇌ 5-Amino-1-(5-Phospho-D-ribosyl)imidazole-4-carboxamide + Fumarate  (internal_Species)

1039. ARGSL (ARGSL_ecoli3)
   N(omega)-(L-Arginino)succinate ⇌ L-Arginine + Fumarate  (internal_Species)

1040. ASPO5 (ASPO5_ecoli3)
   L-Aspartate + Fumarate → Iminoaspartate + Succinate + H+  (internal_Species)

1041. QULNS (QULNS_ecoli3)
   Dihydroxyacetonephosphate + Iminoaspartate → 2 H2O + Phosphate + Quinolinate  (internal_Species)

1042. NNDPR (NNDPR_ecoli3)
   Quinolinate + 2 H+ + 5-Phospho-alpha-D-ribose1-diphosphate → CO2 + NicotinateD-ribonucleotide + Diphosphate  (internal_Species)

1043. NNATr (NNATr_ecoli3)
   NicotinateD-ribonucleotide + ATP + H+ ⇌ Deamino-NAD+ + Diphosphate  (internal_Species)

1044. NADS1 (NADS1_ecoli3)
   Deamino-NAD+ + ATP + Ammonium → AMP + H+ + Nicotinamideadeninedinucleotide + Diphosphate  (internal_Species)

1045. GLYCDx (GLYCDx_ecoli3)
   Glycerol + Nicotinamideadeninedinucleotide → Dihydroxyacetone + H+ + Nicotinamideadeninedinucleotide-reduced  (internal_Species)

1046. F6PA (F6PA_ecoli3)
   D-Fructose6-phosphate ⇌ Dihydroxyacetone + Glyceraldehyde3-phosphate  (internal_Species)

1047. TALA (TALA_ecoli3)
   Sedoheptulose7-phosphate + Glyceraldehyde3-phosphate ⇌ D-Erythrose4-phosphate + D-Fructose6-phosphate  (internal_Species)

1048. DDPA (DDPA_ecoli3)
   D-Erythrose4-phosphate + Phosphoenolpyruvate + H2O → 2-Dehydro-3-deoxy-D-arabino-heptonate7-phosphate + Phosphate  (internal_Species)

1049. DHQS (DHQS_ecoli3)
   2-Dehydro-3-deoxy-D-arabino-heptonate7-phosphate → 3-Dehydroquinate + Phosphate  (internal_Species)

1050. DHQTi (DHQTi_ecoli3)
   3-Dehydroquinate → 3-Dehydroshikimate + H2O  (internal_Species)

1051. SHK3Dr (SHK3Dr_ecoli3)
   3-Dehydroshikimate + H+ + Nicotinamideadeninedinucleotidephosphate-reduced ⇌ Shikimate + Nicotinamideadeninedinucleotidephosphate  (internal_Species)

1052. G6PDH2r (G6PDH2r_ecoli3)
   D-Glucose6-phosphate + Nicotinamideadeninedinucleotidephosphate ⇌ 6-phospho-D-glucono-1,5-lactone + H+ + Nicotinamideadeninedinucleotidephosphate-reduced  (internal_Species)

1053. PGL (PGL_ecoli3)
   6-phospho-D-glucono-1,5-lactone + H2O → 6-Phospho-D-gluconate + H+  (internal_Species)

1054. EDD (EDD_ecoli3)
   6-Phospho-D-gluconate → 2-Dehydro-3-deoxy-D-gluconate6-phosphate + H2O  (internal_Species)

1055. EDA (EDA_ecoli3)
   2-Dehydro-3-deoxy-D-gluconate6-phosphate → Glyceraldehyde3-phosphate + Pyruvate  (internal_Species)

1056. TKT1 (TKT1_ecoli3)
   alpha-D-Ribose5-phosphate + D-Xylulose5-phosphate ⇌ Glyceraldehyde3-phosphate + Sedoheptulose7-phosphate  (internal_Species)

1057. TKT2 (TKT2_ecoli3)
   D-Erythrose4-phosphate + D-Xylulose5-phosphate ⇌ D-Fructose6-phosphate + Glyceraldehyde3-phosphate  (internal_Species)

1058. GF6PTA (GF6PTA_ecoli3)
   D-Fructose6-phosphate + L-Glutamine → D-Glucosamine6-phosphate + L-Glutamate  (internal_Species)

1059. PGAMT (PGAMT_ecoli3)
   D-Glucosamine1-phosphate ⇌ D-Glucosamine6-phosphate  (internal_Species)

1060. ACGS (ACGS_ecoli3)
   Acetyl-CoA + L-Glutamate → N-Acetyl-L-glutamate + CoenzymeA + H+  (internal_Species)

1061. ACGK (ACGK_ecoli3)
   N-Acetyl-L-glutamate + ATP → N-Acetyl-L-glutamyl5-phosphate + ADP  (internal_Species)

1062. ACACT4r (ACACT4r_ecoli3)
   Octanoyl-CoA(n-C8:0CoA) + Acetyl-CoA ⇌ 3-Oxodecanoyl-CoA + CoenzymeA  (internal_Species)

1063. ACACT5r (ACACT5r_ecoli3)
   Decanoyl-CoA(n-C10:0CoA) + Acetyl-CoA ⇌ 3-Oxododecanoyl-CoA + CoenzymeA  (internal_Species)

1064. ACACT6r (ACACT6r_ecoli3)
   Dodecanoyl-CoA(n-C12:0CoA) + Acetyl-CoA ⇌ 3-Oxotetradecanoyl-CoA + CoenzymeA  (internal_Species)

1065. HACD6 (HACD6_ecoli3)
   3-Oxotetradecanoyl-CoA + H+ + Nicotinamideadeninedinucleotide-reduced ⇌ (S)-3-Hydroxytetradecanoyl-CoA + Nicotinamideadeninedinucleotide  (internal_Species)

1066. ECOAH6 (ECOAH6_ecoli3)
   (S)-3-Hydroxytetradecanoyl-CoA ⇌ H2O + trans-Tetradec-2-enoyl-CoA  (internal_Species)

1067. GLYCL (GLYCL_ecoli3)
   Glycine + Nicotinamideadeninedinucleotide + 5,6,7,8-Tetrahydrofolate → CO2 + 5,10-Methylenetetrahydrofolate + Nicotinamideadeninedinucleotide-reduced + Ammonium  (internal_Species)

1068. GHMT2r (GHMT2r_ecoli3)
   L-Serine + 5,6,7,8-Tetrahydrofolate ⇌ Glycine + H2O + 5,10-Methylenetetrahydrofolate  (internal_Species)

1069. PRAGSr (PRAGSr_ecoli3)
   ATP + Glycine + 5-Phospho-beta-D-ribosylamine ⇌ ADP + N1-(5-Phospho-D-ribosyl)glycinamide + H+ + Phosphate  (internal_Species)

1070. GARFT (GARFT_ecoli3)
   N1-(5-Phospho-D-ribosyl)glycinamide + 10-Formyltetrahydrofolate ⇌ N2-Formyl-N1-(5-phospho-D-ribosyl)glycinamide + H+ + 5,6,7,8-Tetrahydrofolate  (internal_Species)

1071. PRFGS (PRFGS_ecoli3)
   ATP + N2-Formyl-N1-(5-phospho-D-ribosyl)glycinamide + L-Glutamine + H2O → ADP + 2-(Formamido)-N1-(5-phospho-D-ribosyl)acetamidine + L-Glutamate + H+ + Phosphate  (internal_Species)

1072. PRAIS (PRAIS_ecoli3)
   2-(Formamido)-N1-(5-phospho-D-ribosyl)acetamidine + ATP → ADP + 5-amino-1-(5-phospho-D-ribosyl)imidazole + 2 H+ + Phosphate  (internal_Species)

1073. AIRC2 (AIRC2_ecoli3)
   5-amino-1-(5-phospho-D-ribosyl)imidazole + ATP + Bicarbonate → 5-phosphoribosyl-5-carboxyaminoimidazole + ADP + H+ + Phosphate  (internal_Species)

1074. AIRC3 (AIRC3_ecoli3)
   5-amino-1-(5-phospho-D-ribosyl)imidazole-4-carboxylate ⇌ 5-phosphoribosyl-5-carboxyaminoimidazole  (internal_Species)

1075. ACOTA (ACOTA_ecoli3)
   2-Oxoglutarate + N2-Acetyl-L-ornithine ⇌ N-Acetyl-L-glutamate5-semialdehyde + L-Glutamate  (internal_Species)

1076. ASPTA (ASPTA_ecoli3)
   2-Oxoglutarate + L-Aspartate ⇌ Oxaloacetate + L-Glutamate  (internal_Species)

1077. DHFS (DHFS_ecoli3)
   Dihydropteroate + ATP + L-Glutamate → ADP + 7,8-Dihydrofolate + H+ + Phosphate  (internal_Species)

1078. GLNS (GLNS_ecoli3)
   ATP + L-Glutamate + Ammonium → ADP + L-Glutamine + H+ + Phosphate  (internal_Species)

1079. ADCS (ADCS_ecoli3)
   chorismate + L-Glutamine → 4-amino-4-deoxychorismate + L-Glutamate  (internal_Species)

1080. ADCL (ADCL_ecoli3)
   4-amino-4-deoxychorismate → 4-Aminobenzoate + H+ + Pyruvate  (internal_Species)

1081. DHPS2 (DHPS2_ecoli3)
   6-hydroxymethyl-dihydropterinpyrophosphate + 4-Aminobenzoate → Dihydropteroate + Diphosphate  (internal_Species)

1082. ACHBS (ACHBS_ecoli3)
   2-Oxobutanoate + Pyruvate + H+ → (S)-2-Aceto-2-hydroxybutanoate + CO2  (internal_Species)

1083. KARA2 (KARA2_ecoli3)
   (S)-2-Aceto-2-hydroxybutanoate + H+ + Nicotinamideadeninedinucleotidephosphate-reduced ⇌ (R)-2,3-Dihydroxy-3-methylpentanoate + Nicotinamideadeninedinucleotidephosphate  (internal_Species)

1084. DHAD2 (DHAD2_ecoli3)
   (R)-2,3-Dihydroxy-3-methylpentanoate → (S)-3-Methyl-2-oxopentanoate + H2O  (internal_Species)

1085. ILETA (ILETA_ecoli3)
   2-Oxoglutarate + L-Isoleucine ⇌ (S)-3-Methyl-2-oxopentanoate + L-Glutamate  (internal_Species)

1086. GLU5K (GLU5K_ecoli3)
   ATP + L-Glutamate → ADP + L-Glutamate5-phosphate  (internal_Species)

1087. G5SD (G5SD_ecoli3)
   L-Glutamate5-phosphate + H+ + Nicotinamideadeninedinucleotidephosphate-reduced → L-Glutamate5-semialdehyde + Nicotinamideadeninedinucleotidephosphate + Phosphate  (internal_Species)

1088. G5SADs (G5SADs_ecoli3)
   L-Glutamate5-semialdehyde → 1-Pyrroline-5-carboxylate + H+ + H2O  (internal_Species)

1089. P5CR (P5CR_ecoli3)
   1-Pyrroline-5-carboxylate + 2 H+ + Nicotinamideadeninedinucleotidephosphate-reduced → Nicotinamideadeninedinucleotidephosphate + L-Proline  (internal_Species)

1090. GLUDy (GLUDy_ecoli3)
   L-Glutamate + H2O + Nicotinamideadeninedinucleotidephosphate ⇌ 2-Oxoglutarate + H+ + Nicotinamideadeninedinucleotidephosphate-reduced + Ammonium  (internal_Species)

1091. ICDHyr (ICDHyr_ecoli3)
   Isocitrate + Nicotinamideadeninedinucleotidephosphate ⇌ 2-Oxoglutarate + CO2 + Nicotinamideadeninedinucleotidephosphate-reduced  (internal_Species)

1092. OHPBAT (OHPBAT_ecoli3)
   2-Oxo-3-hydroxy-4-phosphobutanoate + L-Glutamate ⇌ O-Phospho-4-hydroxy-L-threonine + 2-Oxoglutarate  (internal_Species)

1093. PHETA1 (PHETA1_ecoli3)
   2-Oxoglutarate + L-Phenylalanine ⇌ Phenylpyruvate + L-Glutamate  (internal_Species)

1094. GLUR (GLUR_ecoli3)
   D-Glutamate ⇌ L-Glutamate  (internal_Species)

1095. GLUTRS (GLUTRS_ecoli3)
   ATP + L-Glutamate + tRNA(Glu) → AMP + L-Glutamyl-tRNA(Glu) + Diphosphate  (internal_Species)

1096. GLUTRR (GLUTRR_ecoli3)
   L-Glutamyl-tRNA(Glu) + H+ + Nicotinamideadeninedinucleotidephosphate-reduced → tRNA(Glu) + L-Glutamate1-semialdehyde + Nicotinamideadeninedinucleotidephosphate  (internal_Species)

1097. G1SAT (G1SAT_ecoli3)
   L-Glutamate1-semialdehyde ⇌ 5-Amino-4-oxopentanoate  (internal_Species)

1098. PPBNGS (PPBNGS_ecoli3)
   2 5-Amino-4-oxopentanoate → H+ + 2 H2O + Porphobilinogen  (internal_Species)

1099. HMBS (HMBS_ecoli3)
   4 Porphobilinogen + H2O → Hydroxymethylbilane + 4 Ammonium  (internal_Species)

1100. UPP3S (UPP3S_ecoli3)
   Hydroxymethylbilane → H2O + UroporphyrinogenIII  (internal_Species)

1101. UPP3MT (UPP3MT_ecoli3)
   UroporphyrinogenIII + 2 S-Adenosyl-L-methionine → 2 S-Adenosyl-L-homocysteine + dihydrosirohydrochlorin + H+  (internal_Species)

1102. AHCYSNS (AHCYSNS_ecoli3)
   S-Adenosyl-L-homocysteine + H2O → S-Ribosyl-L-homocysteine + Adenine  (internal_Species)

1103. PUNP1 (PUNP1_ecoli3)
   Adenosine + Phosphate ⇌ Adenine + alpha-D-Ribose1-phosphate  (internal_Species)

1104. PUNP2 (PUNP2_ecoli3)
   Deoxyadenosine + Phosphate ⇌ 2-Deoxy-D-ribose1-phosphate + Adenine  (internal_Species)

1105. DURIPP (DURIPP_ecoli3)
   Deoxyuridine + Phosphate ⇌ 2-Deoxy-D-ribose1-phosphate + Uracil  (internal_Species)

1106. RHCCE (RHCCE_ecoli3)
   S-Ribosyl-L-homocysteine → 4,5-dihydroxy-2,3-pentanedione + L-Homocysteine  (internal_Species)

1107. DHPTDCs2 (DHPTDCs2_ecoli3)
   4,5-dihydroxy-2,3-pentanedione → (2R,4S)-2-methyl-2,4-dihydroxydihydrofuran-3-one  (internal_Species)

1108. MTHTHFSs (MTHTHFSs_ecoli3)
   H2O + (2R,4S)-2-methyl-2,4-dihydroxydihydrofuran-3-one → (2R,4S)-2-methyl-2,3,3,4-tetrahydroxytetrahydrofuran  (internal_Species)

1109. METS (METS_ecoli3)
   5-Methyltetrahydrofolate + L-Homocysteine → H+ + L-Methionine + 5,6,7,8-Tetrahydrofolate  (internal_Species)

1110. METAT (METAT_ecoli3)
   ATP + H2O + L-Methionine → S-Adenosyl-L-methionine + Phosphate + Diphosphate  (internal_Species)

1111. AMAOTr (AMAOTr_ecoli3)
   8-Amino-7-oxononanoate + S-Adenosyl-L-methionine ⇌ 7,8-Diaminononanoate + S-Adenosyl-4-methylthio-2-oxobutanoate  (internal_Species)

1112. DBTS (DBTS_ecoli3)
   ATP + CO2 + 7,8-Diaminononanoate → ADP + Dethiobiotin + 3 H+ + Phosphate  (internal_Species)

1113. BTS5 (BTS5_ecoli3)
   Dethiobiotin + [2Fe-2S]iron-sulfurcluster + S-Adenosyl-L-methionine → [2Fe-1S]desulfuratediron-sulfurcluster + Biotin + 5#-Deoxyadenosine + H+ + L-Methionine  (internal_Species)

1114. I2FE2SR (I2FE2SR_ecoli3)
   IscSwithboundsulfur + IscUscaffoldprotein + [2Fe-1S]desulfuratediron-sulfurcluster → IscSsulfuracceptorprotein + IscUwithbound[2Fe-2S]cluster + 4 H+  (internal_Species)

1115. I2FE2ST (I2FE2ST_ecoli3)
   4 H+ + IscUwithbound[2Fe-2S]cluster → [2Fe-2S]iron-sulfurcluster + IscUscaffoldprotein  (internal_Species)

1116. 5DOAN (5DOAN_ecoli3)
   5#-Deoxyadenosine + H2O → Adenine + 5#-deoxyribose  (internal_Species)

1117. CPPPGO2 (CPPPGO2_ecoli3)
   CoproporphyrinogenIII + 2 S-Adenosyl-L-methionine → ProtoporphyrinogenIX + 2 CO2 + 2 5#-Deoxyadenosine + 2 L-Methionine  (internal_Species)

1118. PPPGO3 (PPPGO3_ecoli3)
   3 Fumarate + ProtoporphyrinogenIX → Protoporphyrin + 3 Succinate  (internal_Species)

1119. FCLT (FCLT_ecoli3)
   Protoporphyrin + Fe2+ → 2 H+ + Protoheme  (internal_Species)

1120. SUCOAS (SUCOAS_ecoli3)
   ATP + CoenzymeA + Succinate ⇌ ADP + Phosphate + Succinyl-CoA  (internal_Species)

1121. HSST (HSST_ecoli3)
   L-Homoserine + Succinyl-CoA → O-Succinyl-L-homoserine + CoenzymeA  (internal_Species)

1122. ACACT7r (ACACT7r_ecoli3)
   Tetradecanoyl-CoA(n-C14:0CoA) + Acetyl-CoA ⇌ 3-Oxohexadecanoyl-CoA + CoenzymeA  (internal_Species)

1123. HACD7 (HACD7_ecoli3)
   3-Oxohexadecanoyl-CoA + H+ + Nicotinamideadeninedinucleotide-reduced ⇌ (S)-3-Hydroxyhexadecanoyl-CoA + Nicotinamideadeninedinucleotide  (internal_Species)

1124. ECOAH7 (ECOAH7_ecoli3)
   (S)-3-Hydroxyhexadecanoyl-CoA ⇌ H2O + trans-Hexadec-2-enoyl-CoA  (internal_Species)

1125. CTECOAI7 (CTECOAI7_ecoli3)
   Hexadecenoyl-CoA(n-C16:1CoA) ⇌ trans-Hexadec-2-enoyl-CoA  (internal_Species)

1126. HISTD (HISTD_ecoli3)
   L-Histidinol + H2O + 2 Nicotinamideadeninedinucleotide → 3 H+ + L-Histidine + 2 Nicotinamideadeninedinucleotide-reduced  (internal_Species)

1127. IPDPS (IPDPS_ecoli3)
   1-hydroxy-2-methyl-2-(E)-butenyl4-diphosphate + H+ + Nicotinamideadeninedinucleotide-reduced → H2O + Isopentenyldiphosphate + Nicotinamideadeninedinucleotide  (internal_Species)

1128. DMATT (DMATT_ecoli3)
   Dimethylallyldiphosphate + Isopentenyldiphosphate → Geranyldiphosphate + Diphosphate  (internal_Species)

1129. GRTT (GRTT_ecoli3)
   Geranyldiphosphate + Isopentenyldiphosphate → Farnesyldiphosphate + Diphosphate  (internal_Species)

1130. OCTDPS (OCTDPS_ecoli3)
   Farnesyldiphosphate + 5 Isopentenyldiphosphate → all-trans-Octaprenyldiphosphate + 5 Diphosphate  (internal_Species)

1131. HBZOPT (HBZOPT_ecoli3)
   all-trans-Octaprenyldiphosphate + 4-Hydroxybenzoate → 3-Octaprenyl-4-hydroxybenzoate + Diphosphate  (internal_Species)

1132. OPHBDC (OPHBDC_ecoli3)
   3-Octaprenyl-4-hydroxybenzoate + H+ → 2-Octaprenylphenol + CO2  (internal_Species)

1133. OPHHX3 (OPHHX3_ecoli3)
   2-Octaprenylphenol + 2 ATP + 3 H2O + Nicotinamideadeninedinucleotide → 2-Octaprenyl-6-hydroxyphenol + 2 ADP + 3 H+ + Nicotinamideadeninedinucleotide-reduced + 2 Phosphate  (internal_Species)

1134. MDH (MDH_ecoli3)
   L-Malate + Nicotinamideadeninedinucleotide ⇌ H+ + Nicotinamideadeninedinucleotide-reduced + Oxaloacetate  (internal_Species)

1135. MOADSUx (MOADSUx_ecoli3)
   MoaDProteinwithboundAMP + IscSwithboundsulfur + Nicotinamideadeninedinucleotide-reduced → MoaDProteinwiththiocarboxylate + AMP + IscSsulfuracceptorprotein + Nicotinamideadeninedinucleotide  (internal_Species)

1136. MPTS (MPTS_ecoli3)
   cyclicpyranopterinmonophosphate + Cu2+ + 2 MoaDProteinwiththiocarboxylate → 2 MoaDProteinwithcarboxylate + 5 H+ + molybdopterin  (internal_Species)

1137. MPTSS (MPTSS_ecoli3)
   ATP + H+ + MoaDProteinwithcarboxylate → MoaDProteinwithboundAMP + Diphosphate  (internal_Species)

1138. MPTAT (MPTAT_ecoli3)
   molybdopterin + ATP + H+ → adenylatedmolybdopterin + Diphosphate  (internal_Species)

1139. BMOCOS (BMOCOS_ecoli3)
   molybdenumcofactor + adenylatedmolybdopterin → bis-molybdenumcofactor + AMP + Cu2+  (internal_Species)

1140. BMOGDS1 (BMOGDS1_ecoli3)
   bis-molybdenumcofactor + GTP + H+ → bis-molybdopterinmono-guaninedinucleotide + Diphosphate  (internal_Species)

1141. BMOGDS2 (BMOGDS2_ecoli3)
   bis-molybdopterinmono-guaninedinucleotide + GTP + H+ → bis-molybdopteringuaninedinucleotide + Diphosphate  (internal_Species)

1142. MOCOS (MOCOS_ecoli3)
   2 H+ + Molybdate + adenylatedmolybdopterin → AMP + Cu2+ + H2O + molybdenumcofactor  (internal_Species)

1143. IMPD (IMPD_ecoli3)
   H2O + IMP + Nicotinamideadeninedinucleotide → H+ + Nicotinamideadeninedinucleotide-reduced + Xanthosine5#-phosphate  (internal_Species)

1144. MTHFR2 (MTHFR2_ecoli3)
   2 H+ + 5,10-Methylenetetrahydrofolate + Nicotinamideadeninedinucleotide-reduced → 5-Methyltetrahydrofolate + Nicotinamideadeninedinucleotide  (internal_Species)

1145. IPMD (IPMD_ecoli3)
   3-Carboxy-2-hydroxy-4-methylpentanoate + Nicotinamideadeninedinucleotide → 3-Carboxy-4-methyl-2-oxopentanoate + H+ + Nicotinamideadeninedinucleotide-reduced  (internal_Species)

1146. OMCDC (OMCDC_ecoli3)
   3-Carboxy-4-methyl-2-oxopentanoate + H+ → 4-Methyl-2-oxopentanoate + CO2  (internal_Species)

1147. LEUTAi (LEUTAi_ecoli3)
   4-Methyl-2-oxopentanoate + L-Glutamate → 2-Oxoglutarate + L-Leucine  (internal_Species)

1148. SDPTA (SDPTA_ecoli3)
   2-Oxoglutarate + N-Succinyl-LL-2,6-diaminoheptanedioate ⇌ N-Succinyl-2-L-amino-6-oxoheptanedioate + L-Glutamate  (internal_Species)

1149. HSTPT (HSTPT_ecoli3)
   3-(Imidazol-4-yl)-2-oxopropylphosphate + L-Glutamate → 2-Oxoglutarate + L-Histidinolphosphate  (internal_Species)

1150. TYRTA (TYRTA_ecoli3)
   2-Oxoglutarate + L-Tyrosine ⇌ 3-(4-Hydroxyphenyl)pyruvate + L-Glutamate  (internal_Species)

1151. PSERT (PSERT_ecoli3)
   3-Phosphohydroxypyruvate + L-Glutamate → O-Phospho-L-serine + 2-Oxoglutarate  (internal_Species)

1152. VALTA (VALTA_ecoli3)
   2-Oxoglutarate + L-Valine ⇌ 3-Methyl-2-oxobutanoate + L-Glutamate  (internal_Species)

1153. IPPS (IPPS_ecoli3)
   3-Methyl-2-oxobutanoate + Acetyl-CoA + H2O → 3-Carboxy-3-hydroxy-4-methylpentanoate + CoenzymeA + H+  (internal_Species)

1154. IPPMIb (IPPMIb_ecoli3)
   2-Isopropylmaleate + H2O ⇌ 3-Carboxy-3-hydroxy-4-methylpentanoate  (internal_Species)

1155. PDH (PDH_ecoli3)
   CoenzymeA + Nicotinamideadeninedinucleotide + Pyruvate → Acetyl-CoA + CO2 + Nicotinamideadeninedinucleotide-reduced  (internal_Species)

1156. ACCOAC (ACCOAC_ecoli3)
   Bicarbonate + Acetyl-CoA + ATP → Malonyl-CoA + ADP + H+ + Phosphate  (internal_Species)

1157. MALCOAMT (MALCOAMT_ecoli3)
   S-Adenosyl-L-methionine + Malonyl-CoA → malonyl-CoAmethylester + S-Adenosyl-L-homocysteine  (internal_Species)

1158. OGMEACPS (OGMEACPS_ecoli3)
   H+ + Malonyl-[acyl-carrierprotein] + malonyl-CoAmethylester → CO2 + CoenzymeA + 3-Oxo-glutaryl-[acyl-carrierprotein]methylester  (internal_Species)

1159. PFL (PFL_ecoli3)
   CoenzymeA + Pyruvate → Acetyl-CoA + Formate  (internal_Species)

1160. CS (CS_ecoli3)
   Acetyl-CoA + H2O + Oxaloacetate → Citrate + CoenzymeA + H+  (internal_Species)

1161. ACONTa (ACONTa_ecoli3)
   Citrate ⇌ cis-Aconitate + H2O  (internal_Species)

1162. ACONTb (ACONTb_ecoli3)
   cis-Aconitate + H2O ⇌ Isocitrate  (internal_Species)